Ubiquinone and other terpenoid-quinone biosynthesis in an organism or community that the file does not name
Subsystem of bin11.fa_assembly.RAST.mdl (vicru93/Community-scale-metabolic-modelling-in-AD), a genome-scale metabolic model of an organism or community that the file does not name. It holds 7 reactions and 2 genes.
The model file names no subsystems; reactions are grouped by the subsystem or pathway that their identifiers have in BiGG, VMH, KEGG or MetaCyc, so a group may be only a fragment of its pathway.

1. L-Tyrosine:2-oxoglutarate aminotransferase, EC 2.6.1.57, 2.6.1.1, 2.6.1.9, 2.6.1.5
   2-Oxoglutarate + L-Tyrosine <=> L-Glutamate + p-hydroxyphenylpyruvate  (cytosol)
   Genes: bin11.fa_assembly.RAST.CDS.376 and bin11.fa_assembly.RAST.CDS.376_mRNA

2. all-trans-octaprenyl-diphosphate:4-hydroxybenzoate 3-octaprenyltransferase, EC 2.5.1.39, 2.5.1.-
   4-Hydroxybenzoate + Farnesylfarnesylgeraniol => 3-Octaprenyl-4-hydroxybenzoate + PPi + H+  (cytosol)

3. 3-octaprenyl-4-hydroxybenzoate carboxy-lyase, EC 4.1.1.-
   H+ + 3-Octaprenyl-4-hydroxybenzoate => CO2 + 2-Octaprenylphenol  (cytosol)

4. Chorismate hydroxymutase, EC 5.4.4.2, 5.4.99.6
   Chorismate => Isochorismate  (cytosol)

5. (1R,6R)-6-hydroxy-2-succinylcyclohexa-2,4-diene-1-carboxylate hydrolyase (2-succinylbenzoate-forming), EC 4.2.1.113
   SHCHC => H2O + Succinylbenzoate  (cytosol)

6. O-Succinylbenzoate:CoA ligase (AMP-forming), EC 6.2.1.26
   Succinylbenzoate + ATP + CoA => PPi + AMP + H+ + Succinylbenzoyl-CoA  (cytosol)

7. S-adenosyl-L-methionine:3-(all-trans-octaprenyl)benzene-1,2-diol 2-O-methyltransferase, EC 2.1.1.222
   S-Adenosyl-L-methionine + 2-Octaprenyl-6-hydroxyphenol => S-Adenosyl-homocysteine + H+ + 2-Octaprenyl-6-methoxyphenol  (cytosol)

Genes: bin11.fa_assembly.RAST.CDS.376, bin11.fa_assembly.RAST.CDS.376_mRNA